Pyrimidine metabolism in Butyrivibrio proteoclasticus B316
Subsystem of EMBL GEMs Butyrivibrio proteoclasticus B316, a genome-scale metabolic model of Butyrivibrio proteoclasticus B316. It holds 3 reactions and 3 genes.
The model file names no subsystems; reactions are grouped by the subsystem or pathway that their identifiers have in BiGG, VMH, KEGG or MetaCyc, so a group may be only a fragment of its pathway.

reaction | equation | compartment | EC | gene rule | PMID
DCMP deaminase | DCMP + H+ + H2O <-> DUMP + Ammonium | cytosol | 3.5.4.12 | WP_013279680.1 | -
ITP:cytidine 5'-phosphotransferase | Cytidine + ITP -> CMP + H+ + IDP | cytosol | 2.7.1.48 | WP_013279935.1 | -
Uridine kinase (ITP:Uridine) | ITP + Uridine -> H+ + IDP + UMP | cytosol | 2.7.1.48 | WP_013279935.1 or WP_013280321.1 | -